Path2Models BMID000000142503: D-Glutamine and D-glutamate metabolism
Organism: Cronobacter sakazakii ES15
7 reactions and 7 genes.
The model assigns no subsystems; reactions are grouped by the KEGG pathway of their KEGG reaction, so a group may be only a fragment of its pathway. Arrows are two-way because the pipeline did not curate directions.

1. L-Glutamine amidohydrolase (MNXR32746_i), EC 1.4.1.13, 1.4.7.1, 3.5.1.2, 3.5.1.38, 4.3.3.6, 6.3.5.4, 6.3.5.5
   H2O + L-glutamine zwitterion ⇌ NH4(+) + L-glutamate  (intracellular)
   Genes: ES15_1972 or ES15_0027
   KEGG R00256

2. glutamate racemase (MNXR31606_i), EC 5.1.1.3
   L-glutamate ⇌ D-glutamate  (intracellular)
   Genes: ES15_3716
   KEGG R00260

3. UDP-N-acetylmuramoyl-L-alanine:D-glutamate ligase(ADP-forming) (MNXR5205_i), EC 6.3.2.9
   H(+) + ADP + phosphate + UDP-N-acetylmuramoyl-L-alanyl-D-glutamate(4-) ⇌ UDP-N-acetylmuramoyl-L-alaninate(3-) + ATP + D-glutamate  (intracellular)
   Genes: ES15_3234
   KEGG R02783

4. D-Glutamine amidohydrolase (MNXR6613_i), EC 3.5.1.2, 3.5.1.35, 3.5.1.38
   NH4(+) + D-glutamate ⇌ D-glutamine + H2O  (intracellular)
   Genes: ES15_1972
   KEGG R01579

5. UDP-N-acetylmuramate:L-alanine ligase (ADP-forming) (MNXR55986_i), EC 6.3.2.8
   H(+) + UDP-N-acetylmuramoyl-L-alaninate(3-) + ADP + phosphate ⇌ ATP + L-alanine zwitterion + UDP-N-acetyl-alpha-D-muramate  (intracellular)
   Genes: ES15_3231
   KEGG R03193

6. L-glutamate:NAD+ oxidoreductase (deaminating) (MNXR32818_i), EC 1.4.1.2, 1.4.1.3, 1.4.1.4
   H2O + NAD(+) + L-glutamate ⇌ H(+) + NADH(2-) + NH4(+) + 2-oxoglutarate  (intracellular)
   Genes: ES15_3555 or ES15_3556
   KEGG R00243

7. L-Glutamate:NADP+ oxidoreductase (deaminating) (MNXR33333_i), EC 1.4.1.13, 1.4.1.2, 1.4.1.3, 1.4.1.4
   H2O + NADP(+) + L-glutamate ⇌ H(+) + NH4(+) + 2-oxoglutarate + NADPH  (intracellular)
   Genes: ES15_3555 or ES15_3556
   KEGG R00248

Genes: ES15_1972, ES15_0027, ES15_3231, ES15_3234, ES15_3716, ES15_3555, ES15_3556